One subsystem of iGC535_HCO3High (abzuniga22/gem3), a genome-scale metabolic model of Nitrosomonas europaea: 11 reactions and 14 genes.

1. Alanyl-tRNA synthetase, EC 6.1.1.7
   L-Alanine + ATP + TRNA(Ala) -> AMP + Diphosphate + L-Alanyl-tRNA(Ala)  (cytosol)
   Genes: ALW85_RS10045
   Note: Reaction included by getModelFromHomology

2. Aspartyl-tRNA synthetase, EC 6.1.1.12, 6.1.1.23
   L-Aspartate + ATP + TRNA(Asp) -> AMP + Diphosphate + L-Aspartyl-tRNA(Asp)  (cytosol)
   Genes: ALW85_RS11765
   Note: Reaction included by getModelFromHomology

3. Cysteinyl-tRNA synthetase, EC 6.1.1.15, 6.1.1.16
   ATP + L-Cysteine + TRNA(Cys) -> AMP + Diphosphate + L-Cysteinyl-tRNA(Cys)  (cytosol)
   Genes: (ALW85_RS00235) or (ALW85_RS06860)
   Note: Reaction included by getModelFromHomology

4. Methionyl-tRNA formyltransferase, EC 2.1.2.9
   10-Formyltetrahydrofolate + L-Methionyl-tRNA (Met) -> H+ + 5,6,7,8-Tetrahydrofolate + N-Formylmethionyl-tRNA  (cytosol)
   Genes: (ALW85_RS10255) or (ALW85_RS11335)
   Note: Reaction included by getModelFromHomology

5. Glutaminyl-tRNA synthetase, EC 6.1.1.18
   ATP + L-Glutamine + TRNA(Gln) -> AMP + Diphosphate + L-Glutaminyl-tRNA(Gln)  (cytosol)
   Genes: (ALW85_RS12285) or (ALW85_RS12320)
   Note: Reaction included by getModelFromHomology

6. Glycyl-tRNA synthetase, EC 6.1.1.14
   ATP + Glycine + TRNA(Gly) -> AMP + Diphosphate + Glycyl-tRNA(Gly)  (cytosol)
   Genes: (ALW85_RS06155) and (ALW85_RS06160)
   Note: Reaction included by getModelFromHomology

7. Histidyl-tRNA synthetase, EC 6.1.1.21
   ATP + L-Histidine + TRNA(His) -> AMP + Diphosphate + L-Histidyl-tRNA(His)  (cytosol)
   Genes: ALW85_RS00785
   Note: Reaction included by getModelFromHomology

8. Lysyl-tRNA synthetase, EC 6.1.1.6
   ATP + L-Lysine + TRNA(Lys) -> AMP + Diphosphate + L-Lysine-tRNA (Lys)  (cytosol)
   Genes: ALW85_RS12280
   Note: Reaction included by getModelFromHomology

9. Prolyl-tRNA synthetase, EC 6.1.1.15
   ATP + L-Proline + TRNA(Pro) -> AMP + Diphosphate + L-Prolyl-tRNA(Pro)  (cytosol)
   Genes: ALW85_RS06860
   Note: Reaction included by getModelFromHomology

10. Seryl-tRNA synthetase (selenocystein), EC 6.1.1.11
   ATP + L-Serine + TRNA(SeCys) -> AMP + Diphosphate + L-Seryl-tRNA(Sec)  (cytosol)
   Genes: ALW85_RS00935
   Note: Reaction included by getModelFromHomology

11. Threonyl-tRNA synthetase, EC 6.1.1.3
   ATP + L-Threonine + TRNA(Thr) -> AMP + Diphosphate + L-Threonyl-tRNA(Thr)  (cytosol)
   Genes: ALW85_RS05010
   Note: Reaction included by getModelFromHomology

Subsystem: tRNA Charging